N-glycan degradation in Campylobacter jejuni subsp jejuni LMG 9217
Subsystem of AGORA2 Campylobacter jejuni subsp jejuni LMG 9217, a genome-scale metabolic model of Campylobacter jejuni subsp jejuni LMG 9217, version 2.01. It holds 4 reactions and 4 genes.

- N4-(Acetyl-Beta-D-Glucosaminyl)Asparagine + H2O ⇌ N-acetyl-D-glucosamine + L-asparagine in the cytosol. 1-beta-Aspartyl-N-acetyl-D-glucosaminylamine L-asparaginohydrolase, encoded by WP_002859314.1.
- CMP-N-acetyl-beta-neuraminate(2-) + alpha-N-acetylneuraminosyl-(2->3)-beta-D-galactosyl-(1->4)-beta-D-glucosylceramide(1-) ⇌ CMP + GD3 + H+ in the cytosol. CMP-N-acetylneuraminate:alpha-N-acetylneuraminyl-2,3-beta-D-galactoside alpha-2,8-N-acetylneuraminyltransferase, encoded by CJE140_RS00985.
- alpha-N-Acetylneuraminyl-2,3-beta-D-galactosyl-R + CMP-N-acetyl-beta-neuraminate(2-) ⇌ alpha-N-Acetylneuraminyl-2,8-alpha-N-acetylneuraminyl-2,3-beta-D- galactosyl-R + CMP + H+ in the cytosol. CMP-N-acetylneuraminate:alpha-N-acetylneuraminyl-2,3-beta-D-galactoside alpha-2,8-N-acetylneuraminyltransferase, encoded by CJE140_RS00985.
- D-Galactosyl-1,4-beta-D-glucosyl-R + UDP-D-galactose(2-) ⇌ D-Galactosyl-1,3-beta-D-galactosyl-1,4-beta-D-glucosyl-R + H+ + UDP in the cytosol. UDP-alpha-D-galactose:D-galactosyl-(1->4)-beta-D-glucosyl-R 3-beta-galactosyltransferase, encoded by CJE140_RS06840 or WP_002859842.1.